2_Group2_ENRICHMENT (AuReMe/MeneVal), a genome-scale metabolic model of an organism or community that the file does not name: subsystems with one or two reactions (part 2 of 4)
The model file names no subsystems; reactions are grouped by the subsystem or pathway that their identifiers have in BiGG, VMH, KEGG or MetaCyc, so a group may be only a fragment of its pathway.

- formate [extracellular] + a menaquinone [cytosol] + 2 H+ [cytosol] -> H+ [extracellular] + CO2 [extracellular] + a menaquinol [cytosol]. formate dehydrogenase (menaquinone), encoded by (c4842) or (c1906) or (c5623) or (c5624) or (c4843) or (c1907).
- a menaquinol [cytosol] + 2 H+ [cytosol] + nitrate [cytosol] -> 2 H+ [extracellular] + nitrite [cytosol] + H2O [cytosol] + a menaquinone [cytosol]. Respiratory nitrate reductase 2, encoded by (c1898) or (c1897) or (c1899) or (c2745) or (c1688) or (c1685) or (c1687) or (c1686) or (c1900) or (c2744) or (c2746) or (c2743) or (c2741) or (c2739).
Subsystem: nitrate reduction III (dissimilatory)

- 2 an oxidized ferredoxin [iron-sulfur] cluster + H2O + a formylmethanofuran <-> a methanofuran + 2 a reduced ferredoxin [iron-sulfur] cluster + CO2 + H+ in the cytosol. formylmethanofuran dehydrogenase, encoded by c2068.
Subsystem: methanogenesis from H2 and CO2

- ATP + β-D-fructofuranose -> β-D-fructofuranose 6-phosphate + ADP + H+ in the cytosol. ATP:D-fructose 6-phosphotransferase, encoded by (c0503) or (c4021 and c4014) or (c4014) or (c4021).
Subsystem: heterolactic fermentation

- fumarate + NADH + H+ -> succinate + NAD+ in the cytosol. succinate:NAD+ oxidoreductase, encoded by c5242.
Subsystem: Carbon fixation pathways in prokaryotes

- 4-aminobutanoate + 2-oxoglutarate <-> L-glutamate + succinate semialdehyde in the cytosol. 4-aminobutyrate aminotransferase, encoded by c3210.
Subsystem: superpathway of 4-aminobutanoate degradation

- α-D-galactopyranose + ATP <-> α-D-galactose 1-phosphate + ADP + H+ in the cytosol. Galactokinase, encoded by (c2570) or (c0833).
- H+ + UTP + α-D-galactose 1-phosphate <-> diphosphate + UDP-α-D-galactose in the cytosol. Galactose-1-phosphate uridylyltransferase, encoded by c0834.
Subsystem: D-galactose detoxification

- an N10-formyltetrahydrofolate + N1-(5-phospho-β-D-ribosyl)glycinamide <-> N2-formyl-N1-(5-phospho-β-D-ribosyl)glycinamide + a tetrahydrofolate + H+ in the cytosol. Phosphoribosylglycinamide formyltransferase, encoded by (c3018) or (c4963).
Subsystem: superpathway of tetrahydrofolate biosynthesis and salvage

- D-glucarate -> 5-dehydro-4-deoxy-D-glucarate + H2O in the cytosol. Glucarate dehydratase, encoded by (c3352) or (c3350).
Subsystem: D-glucarate degradation I

- ATP + D-gluconate -> D-gluconate 6-phosphate + H+ + ADP in the cytosol. Thermosensitive gluconokinase, encoded by (c4225) or (c5369) or (c4280).
Subsystem: D-gluconate degradation

- α-D-glucopyranose 1-phosphate + H2O -> D-glucopyranose + phosphate in the cytosol. Glucose-1-phosphatase precursor, encoded by c1137.
Subsystem: glucose and glucose-1-phosphate degradation

- an oxidized electron-transfer flavoprotein + glutaryl-CoA + H+ <-> a reduced electron-transfer flavoprotein + (E)-glutaconyl-CoA in the cytosol. glutaryl-CoA dehydrogenase, encoded by c2097.
- H+ + (E)-glutaconyl-CoA -> crotonyl-CoA + CO2 in the cytosol. Glutaconyl-1-CoA carboxy-lyase, encoded by c2097.
Subsystem: glutaryl-CoA degradation

- 2-oxoglutarate + NADPH + L-glutamine + H+ -> NADP+ + 2 L-glutamate in the cytosol. Glutamate synthase [NADPH], encoded by (c3974) or (c3973) or (c3464) or (c2995) or (c2679).
- L-glutamate + ammonium + ATP -> phosphate + ADP + H+ + L-glutamine in the cytosol. Glutamine synthetase, encoded by c4819.
Subsystem: ammonia assimilation cycle III

- H2O + L-glutamine -> ammonium + L-glutamate in the cytosol. CTP synthase, encoded by (c3973) or (c2552) or (c2550) or (c3345) or (c3974) or (c3026) or (c1947) or (c0605) or (c0040) or (c0749) or (c0041) or (c2995) or (c3464) or (c2679).
- an electron-transfer quinone + L-proline -> an electron-transfer quinol + H+ + (S)-1-pyrroline-5-carboxylate in the cytosol. RXN-14903, encoded by c1151.
Subsystem: L-citrulline biosynthesis

- hydrogen peroxide + 2 glutathione -> 2 H2O + glutathione disulfide in the cytosol. Glutathione:hydrogen-peroxide oxidoreductase, encoded by c2106.
- Fe2+ + hydrogen peroxide -> OH- + Fe3+ + hydroxyl radical in the cytosol. Fenton reaction, no gene assigned.
Subsystem: reactive oxygen species degradation

- glutathione disulfide + NADPH + H+ -> NADP+ + 2 glutathione in the cytosol. Glutathione reductase, encoded by c4299.
Subsystem: glutathione-peroxide redox reactions

- ATP + L-glutamate + L-cysteine -> ADP + phosphate + γ-L-glutamyl-L-cysteine + H+ in the cytosol. Glutamate--cysteine ligase, encoded by (c3245) or (c0667).
- glycine + ATP + γ-L-glutamyl-L-cysteine -> ADP + glutathione + phosphate + H+ in the cytosol. Glutathione synthetase, encoded by c3533.
Subsystem: glutathione biosynthesis

- L-glutamate + H+ -> 4-aminobutanoate + CO2 in the cytosol. Glutamate decarboxylase beta, encoded by (c1922 and c4328) or (c1922) or (c4328).
Subsystem: GABA shunt

- NADP+ + L-glutamate + H2O <-> H+ + 2-oxoglutarate + ammonium + NADPH in the cytosol. NADP-specific glutamate dehydrogenase, encoded by (c3973) or (c2162) or (c3974) or (c0018) or (c3464) or (c2995) or (c2679).
Subsystem: L-glutamate biosynthesis III

- sn-glycerol 3-phosphate + ubiquinone-8 -> glycerone phosphate + ubiquinol-8 in the cytosol. Aerobic glycerol-3-phosphate dehydrogenase, encoded by (c2782) or (c4203) or (c2784) or (c2783).
- sn-glycerol 3-phosphate + a ubiquinone -> an ubiquinol + glycerone phosphate in the cytosol. sn-glycerol 3-phosphate:ubiquinone oxidoreductase, encoded by (c2782) or (c2783) or (c4203) or (c2784).
Subsystem: glycerol-3-phosphate to cytochrome bo oxidase electron transfer

- glycerol + ATP <-> sn-glycerol 3-phosphate + H+ + ADP in the cytosol. Glycerol kinase, encoded by c4878.
- an electron-transfer quinone + sn-glycerol 3-phosphate -> glycerone phosphate + an electron-transfer quinol in the cytosol. Aerobic glycerol-3-phosphate dehydrogenase, encoded by (c2784) or (c2782) or (c2783) or (c4203).
Subsystem: glycerol degradation I

- dihydroxyacetone + ATP -> H+ + glycerone phosphate + ADP in the cytosol. ATP:glycerone phosphotransferase, encoded by c1658.
Subsystem: superpathway of glycerol degradation to 1,3-propanediol

- a glycerophosphodiester + H2O -> sn-glycerol 3-phosphate + H+ + an alcohol in the cytosol. Glycerophosphoryl diester phosphodiesterase, periplasmic precursor, encoded by (c2780) or (c4238).
Subsystem: glycerophosphodiester degradation

- (R)-S-lactoylglutathione <-> methylglyoxal + glutathione in the cytosol. Lactoylglutathione lyase, encoded by (c2044) or (c0225).
- (R)-S-lactoylglutathione + H2O -> glutathione + H+ + (R)-lactate in the cytosol. Probable hydroxyacylglutathione hydrolase, encoded by (c0249) or (c1069).
Subsystem: superpathway of methylglyoxal degradation

- glutathionylspermidine + H2O <-> spermidine + glutathione in the cytosol. gamma-L-Glutamyl-L-cysteinyl-glycine:spermidine amidase, encoded by c3725.
Subsystem: Glutathione metabolism

- glutathione + ATP + spermidine -> glutathionylspermidine + H+ + ADP + phosphate in the cytosol. Glutathionylspermidine synthase, encoded by (c3725) or (c5274).
Subsystem: glutathionylspermidine biosynthesis

- GTP + 3 H2O -> diphosphate + 2,5-diamino-6-(5-phospho-D-ribosylamino)pyrimidin-4(3H)-one + formate + 2 H+ in the cytosol. GTP cyclohydrolase II, encoded by (c3795) or (c1746).
Subsystem: flavin biosynthesis III (fungi)

- 4-guanidinobutyramide + H2O -> 4-guanidinobutanoate + ammonium in the cytosol. Putative amidase, encoded by (c5274) or (c3784) or (c0369) or (c3411) or (c0716) or (c3725) or (c1067) or (c2457).
Subsystem: L-arginine degradation X (arginine monooxygenase pathway)

- guanosine + ATP -> GMP + H+ + ADP in the cytosol. Inosine-guanosine kinase, encoded by c0597.
- 5-phospho-α-D-ribose 1-diphosphate + guanine -> diphosphate + GMP in the cytosol. Hypoxanthine phosphoribosyltransferase, encoded by (c0384) or (c0154).
Subsystem: superpathway of guanine and guanosine salvage

- 7,8-dihydroneopterin 3'-triphosphate <-> 7,8-dihydromonapterin triphosphate in the cytosol. D-erythro-7,8-dihydroneopterin triphosphate epimerase, encoded by c2846.
- 7,8-dihydromonapterin + NADPH + H+ -> NADP+ + 5,6,7,8-tetrahydromonapterin in the cytosol. RXN0-6367, encoded by c1998.
Subsystem: tetrahydromonapterin biosynthesis

- protoheme + (2E,6E)-farnesyl diphosphate + H2O -> ferroheme o + diphosphate in the cytosol. heme o biosynthesis, encoded by c0539.
Subsystem: heme a biosynthesis

- 2-oxoglutarate + H2O + acetyl-CoA <-> H+ + (2R)-homocitrate + CoA in the cytosol. 2-Hydroxybutane-1,2,4-tricarboxylate 2-oxoglutarate-lyase, encoded by c0091.
Subsystem: FeMo cofactor biosynthesis

- 2-oxoglutarate + H2O + acetyl-CoA <-> H+ + (2R)-homocitrate + CoA in the cytosol. 2-Hydroxybutane-1,2,4-tricarboxylate 2-oxoglutarate-lyase, encoded by c0091.
- (1R,2S)-homoisocitrate + NAD+ -> 2-oxoadipate + CO2 + NADH in the cytosol. (1R,2S)-1-hydroxybutane-1,2,4-tricarboxylate:NAD+ oxidoreductase, encoded by (c0090) or (c1517).
Subsystem: coenzyme B biosynthesis

- L-aspartate 4-semialdehyde + NAD(P)H + H+ -> NAD(P)+ + L-homoserine in the cytosol. L-Homoserine:NAD+ oxidoreductase, encoded by (c4893) or (c0003).
Subsystem: L-homoserine biosynthesis

- acetyl-CoA + L-homoserine <-> CoA + O-acetyl-L-homoserine in the cytosol. Acetyl-CoA:L-homoserine O-acetyltransferase, encoded by c3686.
Subsystem: L-methionine biosynthesis III

- L-homoserine + ATP -> O-phospho-L-homoserine + ADP + H+ in the cytosol. Homoserine kinase, encoded by (c4803) or (c0004).
- O-phospho-L-homoserine + H2O -> phosphate + L-threonine in the cytosol. Threonine synthase, encoded by c0005.
Subsystem: L-threonine biosynthesis

- H2 + 2 an oxidized ferredoxin [iron-sulfur] cluster <-> 2 H+ + 2 a reduced ferredoxin [iron-sulfur] cluster in the cytosol. Hydrogenase-2, encoded by (c3284) or (c3731) or (c3280) or (c3734) or (c3279) or (c3281) or (c3269) or (c1114) or (c1113).
- (2S, 3S)-3-methylaspartate <-> L-glutamate in the cytosol. L-threo-3-Methylaspartate carboxy-aminomethylmutase, encoded by c4976.
Subsystem: L-glutamate degradation VII (to butanoate)

- (R)-4-hydroxymandelate -> (S)-4-hydroxymandelate in the cytosol. hydroxymandelate racemase, encoded by (c4920) or (c2789) or (c4920 and c1971).
Subsystem: 4-hydroxymandelate degradation

- NAD(P)+ + D-glycerate <-> NAD(P)H + hydroxypyruvate + H+ in the cytosol. D-Glycerate:NADP+ 2-oxidoreductase, encoded by c4372.
- formaldehyde + a tetrahydrofolate -> a 5,10-methylenetetrahydrofolate + H2O in the cytosol. formaldehyde thf binding, no gene assigned.
Subsystem: formaldehyde assimilation I (serine pathway)

- hypoxanthine + 5-phospho-α-D-ribose 1-diphosphate -> diphosphate + IMP in the cytosol. Hypoxanthine phosphoribosyltransferase, encoded by (c0154) or (c0384).
Subsystem: adenine and adenosine salvage III

- inosine + ATP -> IMP + ADP + H+ in the cytosol. Inosine-guanosine kinase, encoded by c0597.
Subsystem: adenine and adenosine salvage V

- D-gluconate 6-phosphate -> H2O + 2-dehydro-3-deoxy-D-gluconate 6-phosphate in the cytosol. Phosphogluconate dehydratase, encoded by c2264.
- 2-dehydro-3-deoxy-D-gluconate 6-phosphate -> D-glyceraldehyde 3-phosphate + pyruvate in the cytosol. KHG/KDPG aldolase, encoded by (c4777) or (c2263).
Subsystem: Entner-Doudoroff shunt

- H2O + 2-deoxy-D-glucono-1,5-lactone -> H+ + 2-deoxy-D-gluconate in the cytosol. RXN-18513, no gene assigned.
- 2-deoxy-D-gluconate + NAD+ -> NADH + 3-dehydro-2-deoxy-D-gluconate + H+ in the cytosol. 2-deoxy-D-gluconate 3-dehydrogenase, encoded by c3439.
Subsystem: 2-deoxy-D-glucose 6-phosphate degradation

- 2-oxobutanoate + CoA -> formate + propanoyl-CoA in the cytosol. Keto-acid formate acetyltransferase, encoded by c3872.
- propanoate + ATP <-> ADP + propanoyl phosphate in the cytosol. Acetate kinase, encoded by (c4530) or (c2838).
Subsystem: L-threonine degradation I

- β-D-fructofuranose + ATP -> β-D-fructofuranose 1-phosphate + H+ + ADP in the cytosol. ATP:D-fructose 1-phosphotransferase, encoded by c4825.
- β-D-fructofuranose 1-phosphate <-> glycerone phosphate + D-glyceraldehyde in the cytosol. Fructose-bisphosphate aldolase class II, encoded by (c4483) or (c3503) or (c2623) or (c2177) or (c4284).
Subsystem: sucrose degradation V (sucrose alpha-glucosidase)

- 3'-ketolactose + H2O -> D-glucopyranose + 3-keto-β-D-galactose in the cytosol. Evolved beta-galactosidase alpha-subunit, encoded by (c3833) or (c0459) or (c3834).
Subsystem: lactose degradation II

- dioxygen + L-aspartate -> 2-iminosuccinate + hydrogen peroxide + H+ in the cytosol. L-aspartate oxidase, encoded by (c3098) or (c0825).
- 2-iminosuccinate + glycerone phosphate -> 2 H2O + quinolinate + phosphate in the cytosol. Quinolinate synthetase A, encoded by c0825.
Subsystem: nicotine biosynthesis

- (S)-lactate + 2 an oxidized c-type cytochrome -> pyruvate + 2 a reduced c-type cytochrome + 2 H+ in the cytosol. L-lactate dehydrogenase, encoded by c4427.
Subsystem: methylglyoxal degradation V

- 2-oxoglutarate + L-lysine <-> L-glutamate + (S)-2-amino-6-oxohexanoate in the cytosol. L-Lysine:2-oxoglutarate 6-aminotransferase, encoded by (c3210) or (c3828) or (c2148) or (c4134) or (c0853) or (c0189).
Subsystem: L-lysine degradation VI

- (R)-lactate + propanoyl-CoA <-> propanoate + (R)-lactoyl-CoA in the cytosol. Putative propionate CoA-transferase, encoded by (c2089) or (c5024).
- propanoate + acetyl-CoA <-> propanoyl-CoA + acetate in the cytosol. Putative propionate CoA-transferase, encoded by (c2089) or (c5024).
Subsystem: L-alanine fermentation to propanoate and acetate

- α-Kdo-(2->4)-α-Kdo-(2->6)-lipid IVA (E. coli) + a dodecanoyl-[acp] -> a soluble [acyl-carrier protein] + α-Kdo-(2->4)-α-Kdo-(2->6)-(lauroyl)-lipid IVA (E. coli) in the cytosol. Lipid A biosynthesis lauroyl acyltransferase, encoded by c1320.
- a myristoyl-[acp] + α-Kdo-(2->4)-α-Kdo-(2->6)-(lauroyl)-lipid IVA (E. coli) -> a soluble [acyl-carrier protein] + α-D-Kdo-(2→4)-α-D-Kdo-(2→6)-lipid A (E. coli) in the cytosol. Lipid A biosynthesis (KDO)2-(lauroyl)-lipid IVA acyltransferase, encoded by c2269.
Subsystem: (Kdo)2-lipid A biosynthesis I

- H2O + L-cysteine -> ammonium + pyruvate + hydrogen sulfide in the cytosol. L-Cysteine L-homocysteine-lyase (deaminating), encoded by (c2014) or (c4631).
Subsystem: hydrogen sulfide biosynthesis II (mammalian)

- an N-terminal L-lysyl-[protein] + an L-leucyl-[tRNALeu] -> H+ + a [protein] N-terminal L-leucyl-L-lysine + a tRNALeu in the cytosol. Leucyl/phenylalanyl-tRNA--protein transferase, encoded by c1022.
- an N-terminal arginyl-[protein] + an L-leucyl-[tRNALeu] -> a tRNALeu + a [protein] N-terminal L-leucyl-L-arginine + H+ in the cytosol. Leucyl/phenylalanyl-tRNA--protein transferase, encoded by c1022.
Subsystem: N-end rule pathway I (prokaryotic)

- ATP + L-xylulose -> L-xylulose 5-phosphate + H+ + ADP in the cytosol. Cryptic L-xylulose kinase, encoded by c4403.
- L-xylulose 5-phosphate -> L-ribulose 5-phosphate in the cytosol. Putative hexulose-6-phosphate isomerase, encoded by (c5287) or (c4405).
Subsystem: L-lyxose degradation

- L-lysine + H+ -> cadaverine + CO2 in the cytosol. Lysine decarboxylase, constitutive, encoded by (c0224) or (c5140).
Subsystem: superpathway of polyamine biosynthesis I

- L-lysine -> L-β-lysine in the cytosol. L-Lysine 2,3-aminomutase, encoded by c5231.
Subsystem: L-lysine fermentation to acetate and butanoate

- (S)-malate + an electron-transfer quinone <-> oxaloacetate + an electron-transfer quinol in the cytosol. Malate:quinone oxidoreductase, encoded by c2751.
Subsystem: TCA cycle VII (acetate-producers)

- (S)-malate + NADP+ <-> NADPH + H+ + oxaloacetate in the cytosol. NADP-dependent malic enzyme, encoded by c2988.
Subsystem: C4 photosynthetic carbon assimilation cycle, NADP-ME type

- a [carboxyl-carrier protein dimer]-N6-carboxybiotinyl-L-lysine + acetyl-CoA -> a [biotin carboxyl-carrier-protein dimer]-N6-biotinyl-L-lysine + malonyl-CoA in the cytosol. Acetyl-coenzyme A carboxylase carboxyl transferase subunit beta, encoded by (c2861) or (c2864) or (c0223) or (c4012).
- a soluble [acyl-carrier protein] + malonyl-CoA -> CoA + a malonyl-[acp] in the cytosol. Malonyl CoA-acyl carrier protein transacylase, encoded by (c1361) or (c2463).
Subsystem: superpathway of fatty acid biosynthesis initiation (E. coli)

- (R)-mandelate -> (S)-mandelate in the cytosol. mandelate racemase, encoded by (c4920) or (c2789) or (c4920 and c1971).
Subsystem: mandelate degradation I

- D-mannitol 1-phosphate + NAD+ <-> β-D-fructofuranose 6-phosphate + H+ + NADH in the cytosol. Mannitol-1-phosphate 5-dehydrogenase, encoded by c4417.
- D-sorbitol 6-phosphate + NAD+ <-> NADH + keto-D-fructose 6-phosphate + H+ in the cytosol. D-glucitol-6-phosphate dehydrogenase, encoded by (c4986) or (c3259).
Subsystem: superpathway of hexitol degradation (bacteria)

- H+ + α-D-mannose 1-phosphate + GDP -> GDP-α-D-mannose + phosphate in the cytosol. Mannose-1-phosphate guanylyltransferase, encoded by (c2577) or (c2575) or (c2558).
- chitin + H2O -> N-Acetyl-D-glucosamine + chitin in the cytosol. Beta-hexosaminidase, encoded by c1380.
Subsystem: Fructose and mannose metabolism

- 2-oxo-3-sulfanylpropanoate + a reduced thioredoxin -> an oxidized thioredoxin + pyruvate + hydrogen sulfide in the cytosol. 3-mercaptopyruvate sulfurtransferase, encoded by c3044.
Subsystem: L-cysteine degradation III

- NADPH + Hg2+ -> H+ + Hg0 + NADP+ in the cytosol. Hg:NADP+ oxidoreductase, encoded by c0420.
Subsystem: phenylmercury acetate degradation

- 2-methylacetoacetyl-CoA + CoA <-> acetyl-CoA + propanoyl-CoA in the cytosol. Probable 3-ketoacyl-CoA thiolase, encoded by (c2767) or (c4792) or (c2887).
- (2S,3S)-3-hydroxy-2-methylbutanoyl-CoA <-> (E)-2-methylcrotonoyl-CoA + H2O in the cytosol. tiglyl-CoA hydratase, encoded by c5023.
Subsystem: L-isoleucine degradation I

- (S)-3-hydroxy-isobutanoyl-CoA <-> H2O + methylacrylyl-CoA in the cytosol. methylacrylyl-CoA hydratase, encoded by c5023.
Subsystem: L-valine degradation I

- (R)-methylmalonyl-CoA <-> succinyl-CoA in the cytosol. (R)-2-Methyl-3-oxopropanoyl-CoA CoA-carbonylmutase, encoded by c3498.
Subsystem: pyruvate fermentation to propanoate I

- S-methyl-5'-thioadenosine + H2O -> 5-(methylsulfanyl)-D-ribose + adenine in the cytosol. MTA/SAH nucleosidase, encoded by c0195.
Subsystem: S-methyl-5'-thioadenosine degradation I

- H+ + cis,cis-muconate -> (+)-muconolactone in the cytosol. 2,5-Dihydro-5-oxofuran-2-acetate lyase (decyclizing), encoded by (c4920 and c1971) or (c1797).
Subsystem: catechol degradation to beta-ketoadipate

- 1D-myo-inositol 3-monophosphate + H2O -> myo-inositol + phosphate in the cytosol. Inositol-1-monophosphatase, encoded by (c3059) or (c1137).
Subsystem: myo-inositol biosynthesis

- ATP + N-Acetyl-D-glucosamine -> H+ + N-acetyl-D-glucosamine 6-phosphate + ADP in the cytosol. D-Mannitol:NAD+ 2-oxidoreductase, encoded by c1394.
Subsystem: N-acetylglucosamine degradation II

- ATP + NAD+ -> NADP+ + H+ + ADP in the cytosol. Probable inorganic polyphosphate/ATP-NAD kinase, encoded by c3137.
- NAD+ [cytosol] + NADPH [cytosol] + H+ [cytosol] <-> NADH [cytosol] + H+ [extracellular] + NADP+ [cytosol]. NAD(P) transhydrogenase, encoded by (c1994) or (c1995).
Subsystem: NAD phosphorylation and dephosphorylation

- ammonium + ATP + nicotinate adenine dinucleotide -> AMP + diphosphate + NAD+ + H+ in the cytosol. NH(3)-dependent NAD(+) synthetase, encoded by c2139.
Subsystem: aspartate superpathway

- menadione + NADH + H+ -> menadiol + NAD+ in the cytosol. NADH dehydrogenase (quinone), encoded by (c2829) or (c2825) or (c2826) or (c2819) or (c2828) or (c2822) or (c2821) or (c2827) or (c2823) or (c2818) or (c2824) or (c2817) or (c2820).
Subsystem: menaquinol-4 biosynthesis II

- H2O + nicotinamide -> nicotinate + ammonium in the cytosol. Pyrazinamidase/nicotinamidase, encoded by (c2172) or (c4769).
Subsystem: aldoxime degradation

- nitrate + NADH + H+ -> NAD+ + H2O + nitrite in the cytosol. NADH:nitrate oxidoreductase, encoded by (c1687) or (c1685) or (c1686).
Subsystem: nitrate reduction II (assimilatory)

- nitrate + H+ + NADPH -> NADP+ + nitrite + H2O in the cytosol. Respiratory nitrate reductase 2, encoded by (c1898) or (c1897) or (c1899) or (c2745) or (c1688) or (c1685) or (c1687) or (c1686) or (c1900) or (c2744) or (c2746) or (c2743) or (c2741) or (c2739).
- 5 H+ + 3 NAD(P)H + nitrite -> ammonium + 3 NAD(P)+ + 2 H2O in the cytosol. Nitrite reductase [NAD(P)H], encoded by (c4141) or (c4142).
Subsystem: nitrate reduction V (assimilatory)

- a reduced c-type cytochrome + nitrite + 2 H+ -> H2O + nitric oxide + an oxidized c-type cytochrome in the cytosol. NITRITE-REDUCTASE-CYTOCHROME-RXN, encoded by c3757.
Subsystem: ammonia oxidation II (anaerobic)

- N2 + 8 a reduced ferredoxin [iron-sulfur] cluster + 16 ATP + 16 H2O -> 16 ADP + 2 ammonium + 16 phosphate + 6 H+ + 8 an oxidized ferredoxin [iron-sulfur] cluster + H2 in the cytosol. NITROGENASE-RXN, encoded by c2641.
Subsystem: nitrogen fixation I (ferredoxin)

- H+ + L-ornithine -> putrescine + CO2 in the cytosol. Ornithine decarboxylase, constitutive, encoded by (c0777) or (c3553) or (c0224).
Subsystem: superpathway of L-arginine and L-ornithine degradation

- oxaloacetate + H+ -> pyruvate + CO2 in the cytosol. NAD-dependent malic enzyme, encoded by (c2988) or (c1912) or (c2263).
Subsystem: methylgallate degradation

- H+ + oxalyl-CoA -> CO2 + formyl-CoA in the cytosol. Probable oxalyl-CoA decarboxylase, encoded by c2909.
- oxalate + formyl-CoA <-> formate + oxalyl-CoA in the cytosol. formyl-CoA:oxalate CoA-transferase, encoded by c2910.
Subsystem: oxalate degradation II

- ATP + (R)-pantothenate -> (R)-4'-phosphopantothenate + ADP + H+ in the cytosol. Pantothenate kinase, encoded by (c3511) or (c4933).
Subsystem: superpathway of coenzyme A biosynthesis III (mammals)

- NAD+ + 3-phospho-D-glycerate <-> H+ + 3-phosphooxypyruvate + NADH in the cytosol. D-3-phosphoglycerate dehydrogenase, encoded by (c3405) or (c1295) or (c3494).
- 2-oxoglutarate + O-phospho-L-serine <-> 3-phosphooxypyruvate + L-glutamate in the cytosol. Phosphoserine aminotransferase, encoded by (c1045) or (c1022).
Subsystem: L-cysteine biosynthesis IX (Trichomonas vaginalis)

- a 1-phosphatidyl-1D-myo-inositol 4,5-bisphosphate + H2O -> a 1-phosphatidyl-1D-myo-inositol 4-phosphate + phosphate in the cytosol. IP3 phosphatase, encoded by c2946.
Subsystem: 3-phosphoinositide degradation

- H2O + a phosphatidylcholine -> H+ + a 2-acyl-sn-glycero-3-phosphocholine + a fatty acid in the cytosol. Phospholipase A1 precursor, encoded by c4742.
- a phosphatidylcholine + H2O -> H+ + a fatty acid + a 1-acyl-sn-glycero-3-phosphocholine in the cytosol. Lecithinase A, encoded by (c1698) or (c4742) or (c5460).
Subsystem: phospholipases

- α-D-ribose-1-phosphate <-> D-ribose 5-phosphate in the cytosol. Phosphopentomutase, encoded by (c4150) or (c5467).
Subsystem: purine ribonucleosides degradation

- 2 glutathione + an oxidized glutaredoxin -> glutathione disulfide + a glutaredoxin dithiol in the cytosol. glutaredoxin reductase (glutathione), no gene assigned.
- a glutaredoxin dithiol + a protein with a disulfide bond -> an oxidized glutaredoxin + a protein with reduced L-cysteine residues in the cytosol. Glutaredoxin 2, encoded by (c0982) or (c1331) or (c4433) or (c1633).
Subsystem: glutathione-glutaredoxin redox reactions

- propanoate + CoA + ATP -> diphosphate + propanoyl-CoA + AMP in the cytosol. Propionate--CoA ligase, encoded by c0454.
Subsystem: beta-alanine biosynthesis II

- coproporphyrinogen III + 2 H+ + dioxygen -> 2 H2O + 2 CO2 + protoporphyrinogen IX in the cytosol. Coproporphyrinogen III oxidase, aerobic, encoded by (c2970) or (c4314) or (c4816) or (c3541).
- protoporphyrinogen IX + 3 dioxygen -> 3 hydrogen peroxide + protoporphyrin IX in the cytosol. Protoporphyrinogen oxidase, encoded by (c4721) or (c4797).
Subsystem: superpathay of heme b biosynthesis from glutamate

- 4-amino-2-methyl-5-(phosphooxymethyl)pyrimidine + ATP -> 4-amino-2-methyl-5-(diphosphooxymethyl)pyrimidine + ADP in the cytosol. Phosphomethylpyrimidine kinase, encoded by c2630.
Subsystem: 4-amino-2-methyl-5-diphosphomethylpyrimidine biosynthesis

- NADPH + NAD+ <-> NADP+ + NADH in the cytosol. NAD(P) transhydrogenase, encoded by (c1994) or (c1995) or (c4923).
Subsystem: NAD/NADH phosphorylation and dephosphorylation

- CoA + pyruvate + NAD+ -> CO2 + NADH + acetyl-CoA in the cytosol. Pyruvate dehydrogenase (cytochrome), encoded by (c1004) or (c0142).
Subsystem: pyruvate fermentation to acetate and lactate I

- dioxygen + quercetin -> carbon monoxide + 2-protocatechuoylphloroglucinolcarboxylate in the cytosol. quercetin:oxygen 2,3-oxidoreductase (decyclizing), encoded by c3864.
Subsystem: rutin degradation

- a guanine34 in tRNA + queuine -> guanine + a queuosine34 in tRNA in the cytosol. Queuine tRNA-ribosyltransferase, encoded by c0516.
Subsystem: queuosine biosynthesis II (queuine salvage)

- NAD(P)+ + L-quinate -> NAD(P)H + H+ + 3-dehydroquinate in the cytosol. Quinate:NAD+ 5-oxidoreductase, encoded by c2087.
- L-quinate + NAD+ -> NADH + 3-dehydroquinate + H+ in the cytosol. RXN-20483, encoded by c2087.
Subsystem: quinate degradation II

- (R)-citramalate <-> H2O + citraconate in the cytosol. (R)-2-Methylmalate hydro-lyase, encoded by c0087.
- H2O + citraconate -> (2R,3S)-3-methylmalate in the cytosol. RXN-7744, encoded by c0087.
Subsystem: L-isoleucine biosynthesis II

- hexulose 6-phosphate <-> formaldehyde + D-ribulose 5-phosphate in the cytosol. Probable hexulose-6-phosphate synthase, encoded by (c4404) or (c5285).
Subsystem: formaldehyde assimilation II (assimilatory RuMP Cycle)

- a 2-oxo carboxylate + L-methionine <-> a proteinogenic amino acid + 4-(methylsulfanyl)-2-oxobutanoate in the cytosol. L-methionine:2-oxo-acid aminotransferase, encoded by c0688.
Subsystem: L-homomethionine biosynthesis

- (S)-ureidoglycolate + NAD(P)+ -> NAD(P)H + N-carbamoyl-2-oxoglycine + H+ in the cytosol. Ureidoglycolate dehydrogenase, encoded by (c0631) or (c3753).
- NAD+ + (S)-ureidoglycolate -> H+ + N-carbamoyl-2-oxoglycine + NADH in the cytosol. Ureidoglycolate dehydrogenase, encoded by (c0631) or (c3753).
Subsystem: allantoin degradation IV (anaerobic)

- NAD(P)H + keto-L-sorbose 1-phosphate + H+ <-> D-sorbitol 6-phosphate + NAD(P)+ in the cytosol. rxn02313, encoded by (c4981) or (c3514).
Subsystem: L-sorbose degradation

- H2O + acrylamide -> acrylate + ammonium in the cytosol. Acrylamidase, encoded by (c2457) or (c5274) or (c3784) or (c0716) or (c0369) or (c3411) or (c3725) or (c1067).
Subsystem: superpathway of acrylonitrile degradation

- acetate + 3-hydroxy-5-oxohexanoyl-CoA -> acetyl-CoA + 3-hydroxy-5-oxohexanoate in the cytosol. Acetate CoA-transferase, encoded by (c2765) or (c2764).
Subsystem: gallate degradation III (anaerobic)

- H+ + H2O + 2,5-diamino-6-(5-phospho-D-ribosylamino)pyrimidin-4(3H)-one -> ammonium + 5-amino-6-(5-phospho-D-ribosylamino)uracil in the cytosol. 2,5-Diamino-6-hydroxy-4-(5-phosphoribosylamino)-pyrimidine, encoded by c0524.
- NADPH + 5-amino-6-(5-phospho-D-ribosylamino)uracil + H+ -> NADP+ + 5-amino-6-(5-phospho-D-ribitylamino)uracil in the cytosol. 5-amino-6-(5-phosphoribitylamino)uracil:NADP+ 1'-oxidoreductase, encoded by c0524.
Subsystem: toxoflavin biosynthesis

- ATP + D-ribofuranose -> ADP + H+ + D-ribofuranose 5-phosphate in the cytosol. Ribokinase, encoded by (c4680) or (c2695) or (c0331).
- β-D-ribofuranose <-> aldehydo-D-ribose in the cytosol. ribose pyranase, no gene assigned.
Subsystem: ribose phosphorylation

- a reduced NrdH glutaredoxin-like protein + CDP -> H2O + an oxidized NrdH glutaredoxin-like protein + dCDP in the cytosol. Ribonucleoside-diphosphate reductase 1, encoded by (c2777) or (c3229) or (c2776) or (c3228) or (c3348).
- a reduced NrdH glutaredoxin-like protein + UDP -> an oxidized NrdH glutaredoxin-like protein + dUDP + H2O in the cytosol. Ribonucleoside-diphosphate reductase 1, encoded by (c3229) or (c2777) or (c3228) or (c2776) or (c3348).
Subsystem: superpathway of pyrimidine deoxyribonucleotides de novo biosynthesis (E. coli)

- putrescine + acetyl-CoA -> CoA + N-acetylputrescine + H+ in the cytosol. Spermidine N(1)-acetyltransferase, encoded by c1974.
Subsystem: putrescine degradation III

- ATP + O-ureido-L-homoserine + L-aspartate -> diphosphate + canavaninosuccinate + H+ + AMP in the cytosol. Argininosuccinate synthase, encoded by c3929.
- canavaninosuccinate -> fumarate + L-canavanine in the cytosol. Argininosuccinate lyase, encoded by (c4990) or (c4919).
Subsystem: canavanine biosynthesis

- 4-methyl-3-oxoadipate + succinyl-CoA -> 4-methyl-3-oxoadipyl-CoA + succinate in the cytosol. RXN-10085, encoded by c2764.
Subsystem: 4-methylcatechol degradation (ortho cleavage)

- (+)-7-epi-jasmonoyl-CoA + H2O -> (+)-7-epi-jasmonate + CoA + H+ in the cytosol. RXN-10708, encoded by (c0571) or (c0815) or (c1719).
Subsystem: jasmonic acid biosynthesis

- 1-carboxyvinyl carboxyphosphonate -> carboxyphosphinopyruvate in the cytosol. 1-carboxyvinyl carboxyphosphonate phosphorylmutase, encoded by c0451.
- carboxyphosphinopyruvate + H+ -> 3-(hydroxyphosphinoyl)pyruvate + CO2 in the cytosol. carboxyphosphonopyruvate carboxy-lyase, encoded by c0451.
Subsystem: phosphinothricin tripeptide biosynthesis

- a reduced unknown two electron carrier + 2 S-sulfanylglutathione <-> an oxidized unknown electron carrier + hydrogen sulfide + bisorganyltrisulfane in the cytosol. RXN-10851, no gene assigned.
Subsystem: superpathway of sulfide oxidation (Acidithiobacillus ferrooxidans)

- H2O + phytate -> D-myo-inositol (1,2,3,4,5)-pentakisphosphate + phosphate in the cytosol. 6-phytase, encoded by c1121.
Subsystem: phytate degradation II

- H2O + a myo-inositol monophosphate -> phosphate + myo-inositol in the cytosol. Inositol-1-monophosphatase, encoded by (c3059) or (c1137).
Subsystem: Inositol phosphate metabolism

- H2O + 1D-myo-inositol 4-monophosphate -> phosphate + myo-inositol in the cytosol. Inositol-1-monophosphatase, encoded by (c3059) or (c1137).
Subsystem: superpathway of D-myo-inositol (1,4,5)-trisphosphate metabolism

- an oxidized unknown electron carrier + 2 L-ascorbate + 2 H+ -> 2 monodehydroascorbate radical + a reduced unknown two electron carrier in the cytosol. ascorbate oxidase, no gene assigned.
Subsystem: ascorbate recycling (cytosolic)

- (2,3-dihydroxybenzoyl)adenylate + a holo-[VibB aryl-carrier protein] -> a 2,3-dihydroxybenzoyl-[VibB] + H+ + AMP in the cytosol. RXN-10991, encoded by c0681.
Subsystem: vibriobactin biosynthesis

- decaprenyl-diphospho-N-acetylmuramoyl-pentapeptide + UDP-N-acetyl-α-D-glucosamine -> H+ + UDP + decaprenyl-pyrophosphoryl-(N-acetylglucosamine)-N-acetylmuramyl-(pentapeptide) in the cytosol. RXN-11029, encoded by c0108.
Subsystem: peptidoglycan biosynthesis III (mycobacteria)

- NADH + H+ + diacetyl -> NAD+ + (S)-acetoin in the cytosol. Oxidoreductase ucpA, encoded by c2960.
Subsystem: pyruvate fermentation to (S)-acetoin

- ATP + salicylate + H+ -> diphosphate + (salicyl)adenylate in the cytosol. Putative salicyl-AMP ligase, encoded by (c2434) or (c2433).
- 3 S-adenosyl-L-methionine + (salicyl)adenylate + 3 L-cysteine + 6 NADPH + 3 H+ + malonyl-CoA -> 6 NADP+ + 8 H2O + CoA + AMP + yersiniabactin + 3 S-adenosyl-L-homocysteine in the cytosol. yersiniabactin synthase, encoded by (c2424) or (c2433) or (c2430).
Subsystem: yersiniabactin biosynthesis

- NAD(P)+ + shikimate -> NAD(P)H + H+ + 3-dehydroshikimate in the cytosol. shikimate:NAD+ 3-oxidoreductase, encoded by c2087.
- shikimate + NAD+ -> NADH + 3-dehydroshikimate + H+ in the cytosol. RXN-20484, encoded by c2087.
Subsystem: shikimate degradation II

- NADP+ + 5,6-dihydrothymine <-> H+ + NADPH + thymine in the cytosol. 5,6-Dihydrothymine:NADP+ oxidoreductase, encoded by c2680.
- H2O + 5,6-dihydrothymine <-> H+ + 3-(carbamoylamino)-2-methylpropanoate in the cytosol. 5,6-Dihydrothymine amidohydrolase, encoded by c3451.
Subsystem: thymine degradation

- H2O + benzylbenzoate <-> benzoate + H+ + benzyl alcohol in the cytosol. RXN-11272, encoded by c4189.
Subsystem: benzoate biosynthesis I (CoA-dependent, beta-oxidative)

- NADPH + L-tyrosine + S-adenosyl-L-methionine -> 4-methylphenol + 2-iminoacetate + NADP+ + 5'-deoxyadenosine + H+ + L-methionine in the cytosol. 2-iminoacetate synthase, encoded by c4946.
- a [ThiI sulfur-carrier protein]-L-cysteine + an [L-cysteine desulfurase]-S-sulfanyl-L-cysteine -> an [L-cysteine desulfurase]-L-cysteine + a [ThiI sulfur-carrier protein]-S-sulfanyl-L-cysteine in the cytosol. Cysteine desulfurase, encoded by (c2075) or (c3056) or (c3381).
Subsystem: thiazole biosynthesis I (facultative anaerobic bacteria)